Butanoate metabolism in Prevotella histicola JCM 15637 DNF00424
Subsystem of EMBL GEMs Prevotella histicola JCM 15637 DNF00424, a genome-scale metabolic model of Prevotella histicola JCM 15637 DNF00424. It holds 3 reactions and 3 genes.
The model file names no subsystems; reactions are grouped by the subsystem or pathway that their identifiers have in BiGG, VMH, KEGG or MetaCyc, so a group may be only a fragment of its pathway.

reaction | equation | compartment | EC | gene rule | PMID
Butyrate kinase | ATP + Butyrate (n-C4:0) -> ADP + Butanoyl phosphate | cytosol | 2.7.2.7 | buk | -
Phosphate butyryltransferase | Butanoyl-CoA + Phosphate <-> Coenzyme A + Butanoyl phosphate | cytosol | 2.3.1.19 | ACZ48L_RS00835 | -
HCO3 equilibration reaction | CO2 + H2O <-> H+ + Bicarbonate | cytosol | 4.2.1.1 | ACZ48L_RS11000 (can also be spontaneous) | -